One subsystem of 548.605 (emmamglass/ProbioticsAndWomensHealth), a genome-scale metabolic model of Klebsiella aerogenes: 78 reactions and 76 genes.
The model file names no subsystems; reactions are grouped by the subsystem or pathway that their identifiers have in BiGG, VMH, KEGG or MetaCyc, so a group may be only a fragment of its pathway.
The model names genes by KEGG entries, such as ctc:CTC_01706. These are probably homologs, not this organism's own genes.

1. CARBPSYN-RXN, EC 6.3.5.5
   H2O + 2 ATP + L-Glutamine + H2CO3 → Carbamoylphosphate + 2 ADP + Phosphate + L-Glutamate + 2 H+  (cytosol)
   Genes: haxi:HAALTHF_04080n or ctc:CTC_01706 or ske:Sked_22630 or eae:EAE_10985 or eae:EAE_10980

2. ASPCARBTRANS-RXN, EC 2.1.3.2
   L-Aspartate + Carbamoylphosphate → N-Carbamoyl-L-aspartate + Phosphate + H+  (cytosol)
   Genes: eae:EAE_09725 or eae:EAE_09720

3. Dihydroorotase, EC 3.5.2.3
   H+ + N-Carbamoyl-L-aspartate ⇌ H2O + S-Dihydroorotate  (cytosol)
   Genes: eae:EAE_09635 or ear:CCG30664

4. (S)-dihydroorotate:quinone oxidoreductase, EC 1.3.5.2
   S-Dihydroorotate + Chinone ⇌ Orotate + Quinol  (cytosol)
   Genes: ear:CCG30902

5. OPRT, EC 2.4.2.10
   Orotidylic acid + PPi + H+ ⇌ PRPP + Orotate  (cytosol)
   Genes: eae:EAE_06410

6. UMP diphosphorylase, EC 2.4.2.9
   Uracil + PRPP → PPi + H+ + UMP  (cytosol)
   Genes: eae:EAE_00575

7. Ump Kinase, EC 2.7.4.14, 2.7.4.22, 2.7.4.4
   UMP + ATP + H+ ⇌ ADP + UDP  (cytosol)
   Genes: eas:Entas_0768 or eae:EAE_15150

8. Rxnqt-4150, EC 3.1.3.5
   H2O + UMP → Uridine + Phosphate  (cytosol)
   Genes: eae:EAE_05220 or csh:Closa_3590 or eae:EAE_13035 or bih:BIP78_1623 or eae:EAE_10550 or hip:CGSHiEE_04680 or ear:CCG33621 or ear:CCG30099

9. Cytidine Deaminase, EC 3.5.4.5
   H2O + H+ + Cytidine ⇌ NH3 + Uridine  (cytosol)
   Genes: dau:Daud_2046 or eae:EAE_23915

10. ITP:uridine 5'-phosphotransferase, EC 2.7.1.48
   ITP + Uridine ⇌ H+ + IDP + UMP  (cytosol)
   Genes: eae:EAE_23570

11. ITP:cytidine 5'-phosphotransferase, EC 2.7.1.48
   ITP + Cytidine ⇌ CMP + H+ + IDP  (cytosol)
   Genes: eae:EAE_23570

12. dUTP:uridine 5'-phosphotransferase, EC 2.7.1.48
   Uridine + dUTP ⇌ H+ + UMP + dUDP  (cytosol)
   Genes: eae:EAE_23570

13. dGTP:uridine 5'-phosphotransferase, EC 2.7.1.48
   dGTP + Uridine ⇌ H+ + UMP + dGDP  (cytosol)
   Genes: eae:EAE_23570

14. GTP:uridine 5'-phosphotransferase, EC 2.7.1.48
   GTP + Uridine ⇌ GDP + H+ + UMP  (cytosol)
   Genes: eae:EAE_23570

15. UTP:uridine 5'-phosphotransferase, EC 2.7.1.48
   UTP + Uridine ⇌ UDP + H+ + UMP  (cytosol)
   Genes: eae:EAE_23570

16. dCTP:uridine 5'-phosphotransferase, EC 2.7.1.48
   Uridine + dCTP ⇌ H+ + UMP + dCDP  (cytosol)
   Genes: eae:EAE_23570

17. dTTP:uridine 5'-phosphotransferase, EC 2.7.1.48
   Uridine + TTP ⇌ H+ + UMP + dTDP  (cytosol)
   Genes: eae:EAE_23570

18. ATP:uridine 5'-phosphotransferase, EC 2.7.1.48
   ATP + Uridine ⇌ ADP + H+ + UMP  (cytosol)
   Genes: eae:EAE_23570

19. dATP:uridine 5'-phosphotransferase, EC 2.7.1.48
   dATP + Uridine ⇌ H+ + UMP + dADP  (cytosol)
   Genes: eae:EAE_23570

20. dATP:cytidine 5'-phosphotransferase, EC 2.7.1.48
   dATP + Cytidine ⇌ CMP + H+ + dADP  (cytosol)
   Genes: eae:EAE_23570

21. Dtdp Phosphotransferase, EC 2.7.4.6
   dTDP + ATP ⇌ TTP + ADP  (cytosol)
   Genes: kva:Kvar_1210

22. dTTP:cytidine 5'-phosphotransferase, EC 2.7.1.48
   TTP + Cytidine ⇌ CMP + H+ + dTDP  (cytosol)
   Genes: eae:EAE_23570

23. Thymidylate Kinase, EC 2.7.4.12, 2.7.4.13, 2.7.4.9
   ATP + H+ + dTMP ⇌ ADP + dTDP  (cytosol)
   Genes: eae:EAE_16400

24. 2'-Deoxycytidine diphosphate:oxidized-thioredoxin 2'-oxidoreductase, EC 1.17.4.1
   CDP + trdrd ⇌ dCDP + H2O + trdox  (cytosol)
   Genes: ear:CCG28971 or ear:CCG33711 or eae:EAE_24245 or mmc:Mmcs_1085 or ear:CCG33710 or jpo:G7058_09485

25. Dcdp Phosphotransferase, EC 2.7.4.6
   ATP + dCDP ⇌ ADP + dCTP  (cytosol)
   Genes: kva:Kvar_1210

26. Dctp Deaminase, EC 3.5.4.13
   dCTP + H2O + H+ ⇌ NH3 + dUTP  (cytosol)
   Genes: eae:EAE_23565

27. Dutp Pyrophosphatase, EC 3.6.1.19, 3.6.1.23
   dUTP + H2O → dUMP + PPi + 2 H+  (cytosol)
   Genes: eae:EAE_03155 or cst:CLOST_0588 or eae:EAE_06400

28. 5,10-Methylenetetrahydrofolate:dUMP C-methyltransferase, EC 2.1.1.45
   5-10-Methylenetetrahydrofolate + dUMP → dTMP + Dihydrofolate  (cytosol)
   Genes: eae:EAE_02135

29. ATP:thymidine 5'-phosphotransferase, EC 2.7.1.21
   Thymidine + ATP ⇌ dTMP + ADP + H+  (cytosol)
   Genes: eae:EAE_16890

30. 5'-nucleotidase (dTMP), EC 3.1.3.35, 3.1.3.5
   H2O + dTMP → Phosphate + Thymidine  (cytosol)
   Genes: eae:EAE_05220 or csh:Closa_3590 or eae:EAE_13035 or bih:BIP78_1623 or eae:EAE_10550 or hip:CGSHiEE_04680 or ear:CCG33621 or ear:CCG30099 or eae:EAE_24445

31. Thymidine:Phosphate Deoxy-Alpha-D-Ribosyltransferase, EC 2.4.2.2, 2.4.2.4
   Phosphate + Thymidine ⇌ deoxyribose-1-phosphate + Thymine  (cytosol)
   Genes: eae:EAE_10585 or eae:EAE_12410

32. 5-Methylcytosine aminohydrolase, EC 3.5.4.1
   5-Methylcytosine + H2O + H+ ⇌ Thymine + NH3  (cytosol)
   Genes: hadh:FRZ61_25300 or ear:CCG32973

33. deoxyuridine:orthophosphate 2-deoxy-D-ribosyltransferase, EC 2.4.2.1, 2.4.2.23, 2.4.2.3
   Deoxyuridine + Phosphate ⇌ Uracil + deoxyribose-1-phosphate  (cytosol)
   Genes: kpu:KP1_0801 or apv:Apar_0977 or eae:EAE_10585 or kpy:KPNIH31_00935

34. Uracil,Fmnh2:Oxygen Oxidoreductase (Uracil Hydroxylating, Ring-Opening), EC 1.14.99.46
   Uracil + O2 + FMNH2 → (2Z)-3-(carbamoylamino)prop-2-eneperoxoic acid + FMN  (cytosol)
   Genes: eae:EAE_02345 or ear:CCG30700 or eae:EAE_16010

35. (Z)-3-ureidoacrylate-peracid amidohydrolase, EC 3.5.1.-, 3.5.1.110
   H2O + (2Z)-3-(carbamoylamino)prop-2-eneperoxoic acid ⇌ (2Z)-3-aminoprop-2-eneperoxoic acid + H+ + Carbamate  (cytosol)
   Genes: amag:I533_16140 or abac:LuPra_02691 or rob:CK5_32920 or eae:EAE_16030

36. Uridine:Phosphate Alpha-D-Ribosyltransferase, EC 2.4.2.2, 2.4.2.3
   Phosphate + Uridine ⇌ Uracil + Ribose 1-phosphate  (cytosol)
   Genes: eae:EAE_12410 or kpy:KPNIH31_00935

37. Cytidine:orthophosphate alpha-D-ribosyltransferase, EC 2.4.2.2
   Cytosine + Ribose 1-phosphate → Phosphate + Cytidine  (cytosol)
   Genes: eae:EAE_12410

38. dCTP:cytidine 5'-phosphotransferase, EC 2.7.1.48
   dCTP + Cytidine ⇌ CMP + H+ + dCDP  (cytosol)
   Genes: eae:EAE_23570

39. Cytidylate Kinase, EC 2.7.4.14, 2.7.4.25
   ATP + H+ + dCMP ⇌ ADP + dCDP  (cytosol)
   Genes: eae:EAE_15150

40. UTP:cytidine 5'-phosphotransferase, EC 2.7.1.48
   UTP + Cytidine ⇌ UDP + CMP + H+  (cytosol)
   Genes: eae:EAE_23570

41. dUTP:cytidine 5'-phosphotransferase, EC 2.7.1.48
   dUTP + Cytidine ⇌ CMP + H+ + dUDP  (cytosol)
   Genes: eae:EAE_23570

42. 2'-Deoxyuridine 5'-diphosphate:oxidized-thioredoxin, EC 1.17.4.1
   UDP + trdrd ⇌ dUDP + H2O + trdox  (cytosol)
   Genes: ear:CCG28971 or ear:CCG33711 or eae:EAE_24245 or mmc:Mmcs_1085 or ear:CCG33710 or jpo:G7058_09485

43. Dudp Phosphotransferase, EC 2.7.4.6
   ATP + dUDP ⇌ ADP + dUTP  (cytosol)
   Genes: kva:Kvar_1210

44. ATP:dUMP phosphotransferase, EC 2.7.4.4, 2.7.4.9
   ATP + H+ + dUMP ⇌ ADP + dUDP  (cytosol)
   Genes: eae:EAE_16400

45. Thioredoxin Reductase (Nadph), EC 1.6.4.5, 1.8.1.9
   NADPH + H+ + trdox ⇌ NADP + trdrd  (cytosol)
   Genes: tac:Ta0984 or shv:AAT16_07375 or chy:CHY_0560 or eae:EAE_15065 or git:C6V83_10585 or sali:L593_11230 or elm:ELI_0642 or hdl:HALDL1_09755

46. dGTP:cytidine 5'-phosphotransferase, EC 2.7.1.48
   dGTP + Cytidine ⇌ CMP + H+ + dGDP  (cytosol)
   Genes: eae:EAE_23570

47. ATP:cytidine 5'-phosphotransferase, EC 2.7.1.-, 2.7.1.213, 2.7.1.48
   ATP + Cytidine ⇌ ADP + CMP + H+  (cytosol)
   Genes: eae:EAE_23570

48. GTP:cytidine 5'-phosphotransferase, EC 2.7.1.-, 2.7.1.48
   GTP + Cytidine ⇌ GDP + CMP + H+  (cytosol)
   Genes: eae:EAE_23570

49. ATP:deoxyuridine 5'-phosphotransferase, EC 2.7.1.21
   ATP + Deoxyuridine ⇌ ADP + H+ + dUMP  (cytosol)
   Genes: eae:EAE_16890

50. 5'-Nucleotidase (Dump), EC 3.1.3.5
   H2O + dUMP → Phosphate + Deoxyuridine  (cytosol)
   Genes: eae:EAE_05220 or csh:Closa_3590 or eae:EAE_13035 or bih:BIP78_1623 or eae:EAE_10550 or hip:CGSHiEE_04680 or ear:CCG33621 or ear:CCG30099 or eae:EAE_24445

51. Deoxycytidine aminohydrolase, EC 3.5.4.14, 3.5.4.5
   H2O + H+ + Deoxycytidine ⇌ NH3 + Deoxyuridine  (cytosol)
   Genes: dau:Daud_2046 or eae:EAE_23915

52. (S)-Dihydroorotate:Nad+ Oxidoreductase, EC 1.3.1.14, 1.3.3.2
   NAD + S-Dihydroorotate ⇌ NADH + H+ + Orotate  (cytosol)
   Genes: metc:MTCT_1105

53. 3-Hydroxypropionate:Nadp+ Oxidoreductase, EC 1.1.1.-, 1.1.1.298
   Hydracrylic acid + NADP ⇌ 3-Oxopropanoate + NADPH + H+  (cytosol)
   Genes: eae:EAE_16015 or eae:EAE_18450

54. R09983, EC 3.5.1.-
   H2O + H+ + (2Z)-3-aminoprop-2-enoate ⇌ NH3 + 3-Oxopropanoate  (cytosol)
   Genes: eae:EAE_16020

55. Ureidoacrylate Amidohydrolase, EC 3.5.1.110
   (2Z)-3-(carbamoylamino)prop-2-enoate + H2O → (2Z)-3-aminoprop-2-enoate + H+ + Carbamate  (cytosol)
   Genes: amag:I533_16140 or abac:LuPra_02691 or rob:CK5_32920 or eae:EAE_16030

56. 5'-Nucleotidase (Dcmp), EC 3.1.3.-, 3.1.3.5
   dCMP + H2O → Deoxycytidine + Phosphate  (cytosol)
   Genes: eae:EAE_05220 or csh:Closa_3590 or eae:EAE_13035 or bih:BIP78_1623 or eae:EAE_10550 or hip:CGSHiEE_04680 or ear:CCG33621 or ear:CCG30099 or eae:EAE_24445

57. Cytidine-5'-Monophosphate Phosphohydrolase, EC 3.1.3.5, 3.1.3.91
   H2O + CMP → Cytidine + Phosphate  (cytosol)
   Genes: eae:EAE_05220 or csh:Closa_3590 or eae:EAE_13035 or bih:BIP78_1623 or eae:EAE_10550 or hip:CGSHiEE_04680 or ear:CCG33621 or ear:CCG30099

58. Dihydropyrimidinase, EC 3.5.2.2
   Hydrouracil + H2O ⇌ 3-Ureidopropanoate + H+  (cytosol)
   Genes: eae:EAE_17685

59. Beta-ureidopropionase, EC 3.5.1.6
   H2O + 2 H+ + 3-Ureidopropanoate → CO2 + NH3 + beta-Alanine  (cytosol)
   Genes: rbn:RBXJA2T_00395

60. 5,6-Dihydrothymine amidohydrolase, EC 3.5.2.2
   Dihydrothymine + H2O ⇌ 3-Ureidoisobutyrate + H+  (cytosol)
   Genes: eae:EAE_17685

61. 3-Ureidoisobutyrate amidohydrolase, EC 3.5.1.6
   H2O + 2 H+ + 3-Ureidoisobutyrate → CO2 + NH3 + L-3-Amino-isobutyrate  (cytosol)
   Genes: rbn:RBXJA2T_00395

62. Cytidine-5'-Monophosphate Phosphoribohydrolase, EC 3.2.2.10
   H2O + CMP ⇌ Cytosine + alpha-D-Ribose 5-phosphate  (cytosol)
   Genes: mec:Q7C_2179 or eae:EAE_02030

63. Cytosine aminohydrolase, EC 3.5.4.1
   H2O + H+ + Cytosine → NH3 + Uracil  (cytosol)
   Genes: hadh:FRZ61_25300 or ear:CCG32973

64. 2',3'-Cyclic UMP 3'-nucleotidohydrolase, EC 3.1.4.16
   2',3'-Cyclic UMP + H2O ⇌ 3'-UMP + H+  (cytosol)
   Genes: ear:CCG32137

65. 3'-nucleotidase (3'-UMP), EC 3.1.3.6
   H2O + 3'-UMP → Phosphate + Uridine  (cytosol)
   Genes: ear:CCG32137

66. 2',3'-Cyclic CMP 3'-nucleotidohydrolase, EC 3.1.4.16
   2',3'-Cyclic CMP + H2O ⇌ 3'-CMP + H+  (cytosol)
   Genes: ear:CCG32137

67. 3'-nucleotidase (3'-cMP), EC 3.1.3.6
   H2O + 3'-CMP → Phosphate + Cytidine  (cytosol)
   Genes: ear:CCG32137

68. ODCase, EC 4.1.1.23
   H+ + Orotidylic acid → CO2 + UMP  (cytosol)
   Genes: eae:EAE_21305

69. Udpglucose Pyrophosphohydrolase, EC 3.6.1.45, 3.6.1.8, 3.6.1.9
   H2O + UDP-glucose → 2 H+ + Glucose-1-phosphate + UMP  (cytosol)
   Genes: eae:EAE_01960

70. ATP:UDP phosphotransferase, EC 2.7.4.6
   ATP + UDP ⇌ ADP + UTP  (cytosol)
   Genes: kva:Kvar_1210

71. CTP aminohydrolase, EC 3.5.4.13
   H2O + CTP + H+ ⇌ NH3 + UTP  (cytosol)
   Genes: eae:EAE_23565

72. CTP synthase, EC 6.3.4.2
   H2O + ATP + L-Glutamine + UTP → ADP + Phosphate + L-Glutamate + CTP + 2 H+  (cytosol)
   Genes: dda:Dd703_3700 or hhm:BN341_18130 or eae:EAE_01955

73. Ctp Diphosphohydrolase (Diphosphate-Forming), EC 3.6.1.-, 3.6.1.65, 3.6.1.8
   CTP + H2O → PPi + CMP + 2 H+  (cytosol)
   Genes: eae:EAE_01960

74. ATP:CDP phosphotransferase, EC 2.7.4.6
   ATP + CDP ⇌ ADP + CTP  (cytosol)
   Genes: kva:Kvar_1210

75. Utp:Ammonia Ligase (Adp-Forming), EC 6.3.4.2
   ATP + NH3 + UTP → ADP + Phosphate + CTP + 2 H+  (cytosol)
   Genes: dda:Dd703_3700 or hhm:BN341_18130 or eae:EAE_01955

76. Uridine triphosphate pyrophosphohydrolase, EC 3.6.1.19, 3.6.1.8
   H2O + UTP → PPi + 2 H+ + UMP  (cytosol)
   Genes: eae:EAE_01960

77. Atp:2'-Deoxy-5-Hydroxymethylcytidine-5'-Diphosphate Phosphotransferase, EC 2.7.4.6
   2'-Deoxy-5-hydroxymethylcytidine-5'-diphosphate + ATP ⇌ 2'-Deoxy-5-hydroxymethylcytidine-5'-triphosphate + ADP  (cytosol)
   Genes: kva:Kvar_1210

78. Cytidylate Kinase, EC 2.7.4.14, 2.7.4.25
   ATP + CMP + H+ ⇌ ADP + CDP  (cytosol)
   Genes: eae:EAE_15150

Subsystem: Pyrimidine metabolism